Cardiolipin Biosynthesis CL(18:0/20:4(5Z,8Z,11Z,14Z)/20:5(5Z,8Z,11Z,14Z,17Z)/22:5(7Z,10Z,13Z,16Z,19Z)) (SMP0335442)

Organism: Mus musculus
Category: Metabolite Pathway / Metabolic

Description
Cardiolipin (CL) is an important component of the inner mitochondrial membrane where it constitutes about 20% of the total lipid composition. It is essential for the optimal function of numerous enzymes that are involved in mitochondrial energy metabolism (Wikipedia). Cardiolipin biosynthesis occurs mainly in the mitochondria, but there also exists an alternative synthesis route for CDP-diacylglycerol that takes place in the endoplasmic reticulum. This second route may supplement this pathway. All membrane-localized enzymes are coloured dark green in the image. First, dihydroxyacetone phosphate (or glycerone phosphate) from glycolysis is used by the cytosolic enzyme glycerol-3-phosphate dehydrogenase [NAD(+)] to synthesize sn-glycerol 3-phosphate. Second, the mitochondrial outer membrane enzyme glycerol-3-phosphate acyltransferase esterifies an acyl-group to the sn-1 position of sn-glycerol 3-phosphate to form 1-acyl-sn-glycerol 3-phosphate (lysophosphatidic acid or LPA). Third, the enzyme 1-acyl-sn-glycerol-3-phosphate acyltransferase converts LPA into phosphatidic acid (PA or 1,2-diacyl-sn-glycerol 3-phosphate) by esterifying an acyl-group to the sn-2 position of the glycerol backbone. PA is then transferred to the inner mitochondrial membrane to continue cardiolipin synthesis. Fourth, magnesium-dependent phosphatidate cytidylyltransferase catalyzes the conversion of PA into CDP-diacylglycerol. Fifth, CDP-diacylglycerol--glycerol-3-phosphate 3-phosphatidyltransferase synthesizes phosphatidylglycerophosphate (PGP). Sixth, phosphatidylglycerophosphatase and protein-tyrosine phosphatase dephosphorylates PGP to form phosphatidylglycerol (PG). Last, cardiolipin synthase catalyzes the synthesis of cardiolipin by transferring a phosphatidyl group from a second CDP-diacylglycerol to PG. It requires a divalent metal cation cofactor.

References
PMID 3027100, PMID 3755721, PMID 3015943, PMID 1721057, PMID 16682971, PMID 16141072